A KEGG organism pathway
Organism: Salmonella enterica subsp. enterica serovar Enteritidis P125109 (Prokaryotes > Bacteria > Enterobacteria > Salmonella)
Projected from a reference pathway through KEGG orthologs, so not all of it need apply to this organism.

Interactions and regulation (reference wiring, genes placed by orthology):
* C18G peptide activates phoQ.
* phoQ activates phoP.
* phoP induces expression of pagP, yfbE, pmrF, yfbG, SEN2282 [arnD], pqaB, SEN2284 [arnE], SEN2285 [arnF] and pmrD.
* pmrD activates basR.
* basR induces expression of yfbE, pmrF, yfbG, SEN2282 [arnD], pqaB, SEN2284 [arnE], SEN2285 [arnF] and yjdB.
* basS activates basR.
* C18G peptide inhibits pgtE.
* sapA binds sapB.
* sapD binds sapB.
* sapF binds sapC.
* SEN0249 [cutF] activates cpxA.
* cpxA activates cpxR.
* cpxR induces expression of amiC/amiA/amiB, ycfS, htrA, dsbA, ppiA and marA.
* marA induces expression of acrA, acrB and tolC.
* acrA binds acrB.
* The complex of acrA + acrB binds tolC.
* lpxA activates KDO2-lipid A.

Genes:
* phoQ (SEN1819): sensor protein PhoQ, regulator of virulence determinants [K07637; EC 2.7.13.3]
* phoP (SEN1818): transcriptional regulatory protein PhoP, regulator of virulence determinants [K07660]
* yhjW (SEN3458): putative membrane protein [K12975; EC 2.7.8.42]
* pagP (SEN0597): antimicrobial peptide resistance and lipid A acylation protein [K12973; EC 2.3.1.251]
* yfbE (SEN2279): putative lipopolysaccharide biosynthesis protein [K07806; EC 2.6.1.87]
* pmrF (SEN2280): putative lipopolysaccharide modification protein [K10012; EC 2.4.2.53]
* yfbG (SEN2281): putative lipopolysaccharide modification protein [K10011; EC 2.1.2.13, 1.1.1.305]
* SEN2282: conserved hypothetical protein [K13014; EC 3.5.1.-]
* pqaB (SEN2283): melittin resistance protein PqaB [K07264; EC 2.4.2.43]
* SEN2284: putative membrane protein [K12962]
* SEN2285: putative membrane protein [K12963]
* pmrD (SEN2286): polymyxin B resistance protein [K19238]
* basS (SEN4062): two-component sensor kinase [K07643; EC 2.7.13.3]
* basR (SEN4063): two-component response regulator [K07771]
* yjdB (SEN4064): putative membrane protein [K03760; EC 2.7.8.43]
* sapA (SEN1341): peptide transport periplasmic protein SapA precursor [K19226]
* sapB (SEN1340): peptide transport system permease protein SapB [K19227]
* sapC (SEN1339): peptide transport system permease protein SapC [K19228]
* sapD (SEN1338): peptide transport system ATP-binding protein SapD [K19229]
* sapF (SEN1337): peptide transport system ATP-binding protein SapF [K19230]
* pgtE (SEN2381): outer membrane protease E [K08477; EC 3.4.21.-]
* SEN0249: copper homeostasis protein CutF precursor (lipoprotein nlpE) [K06079]
* cpxA (SEN3848): two-component sensor kinase protein [K07640; EC 2.7.13.3]
* cpxR (SEN3849): two-component response regulatory protein [K07662]
* amiC (SEN2833): N-acetylmuramoyl-L-alanine amidase [K01448; EC 3.5.1.28]
* amiA (SEN2431): probable N-acetylmuramoyl-L-alanine amidase [K01448; EC 3.5.1.28]
* amiB (SEN4125): N-acetylmuramoyl-L-alanine amidase [K01448; EC 3.5.1.28]
* ycfS (SEN1834): putative exported protein [K19236]
* htrA (SEN0214): protease DO precursor; heat shock protein HtrA [K04771; EC 3.4.21.107]
* dsbA (SEN3786): thiol:disulfide interchange protein [K03673; EC 1.8.4.15]
* ppiA (SEN3299): peptidyl-prolyl cis-trans isomerase [K03767; EC 5.2.1.8]
* marA (SEN1532): multiple antibiotic resistance protein MarA [K13632]
* acrA (SEN0457): acriflavin resistance protein A precursor [K03585]
* acrB (SEN0456): acriflavin resistance protein B [K18138]
* tolC (SEN3029): outer membrane protein TolC precursor [K12340]
* lpxA (SEN0235): Acyl-[acyl-carrier-protein]--UDP-N-acetylglucos amine O-acyltransferase [K00677; EC 2.3.1.129]

The pathway described above: Cationic antimicrobial peptide (CAMP) resistance - Salmonella enterica subsp. enterica serovar Enteritidis P125109
KEGG pathway set01503
Class: Human Diseases > Drug resistance: antimicrobial
